One subsystem of Aliivibrio_sp_A20_bc64_testmultiplegenomes (TheMEMOLab/SalmonMicrobialGenomeAtlas_SMGA), a genome-scale metabolic model of an organism or community that the file does not name: 5 reactions and 12 genes.
The model file names no subsystems; reactions are grouped by the subsystem or pathway that their identifiers have in BiGG, VMH, KEGG or MetaCyc, so a group may be only a fragment of its pathway.

1. glutathione NADP plus oxidoreductase, EC 1.6.4.2, 1.8.1.7
   Nicotinamide adenine dinucleotide phosphate + 2 Reduced glutathione <-> H+ + Nicotinamide adenine dinucleotide phosphate - reduced + Oxidized glutathione  (cytosol)
   Genes: Aliivibrio_sp._A20_bc64__testmultiplegenomes.RAST.CDS.802

2. glutathione gamma glutamylaminopeptidase, EC 2.3.2.2, 3.4.19.13
   H2O + Reduced glutathione <-> L-Glutamate + Cys Gly  (cytosol)
   Genes: Aliivibrio_sp._A20_bc64__testmultiplegenomes.RAST.CDS.4109

3. L cysteinylglycine dipeptidase, EC 3.4.11.1, 3.4.11.2, 3.4.11.23
   H2O + Cys Gly <-> Glycine + L-Cysteine  (cytosol)
   Genes: Aliivibrio_sp._A20_bc64__testmultiplegenomes.RAST.CDS.1323 or Aliivibrio_sp._A20_bc64__testmultiplegenomes.RAST.CDS.1817 or Aliivibrio_sp._A20_bc64__testmultiplegenomes.RAST.CDS.2078 or (Aliivibrio_sp._A20_bc64__testmultiplegenomes.RAST.CDS.1144 or Aliivibrio_sp._A20_bc64__testmultiplegenomes.RAST.CDS.1478) or Aliivibrio_sp._A20_bc64__testmultiplegenomes.RAST.CDS.1817 or Aliivibrio_sp._A20_bc64__testmultiplegenomes.RAST.CDS.112

4. L glutamate L cysteine gamma ligase ADP forming, EC 6.3.2.2
   ATP + L-Glutamate + L-Cysteine -> H+ + ADP + Phosphate + Gamma-L-Glutamyl-L-cysteine  (cytosol)
   Genes: Aliivibrio_sp._A20_bc64__testmultiplegenomes.RAST.CDS.185 or Aliivibrio_sp._A20_bc64__testmultiplegenomes.RAST.CDS.1277

5. gamma L glutamyl L cysteine glycine ligase ADP forming, EC 6.3.2.3
   ATP + Glycine + Gamma-L-Glutamyl-L-cysteine -> H+ + ADP + Phosphate + Reduced glutathione  (cytosol)
   Genes: Aliivibrio_sp._A20_bc64__testmultiplegenomes.RAST.CDS.1169 or Aliivibrio_sp._A20_bc64__testmultiplegenomes.RAST.CDS.1280

Subsystem: Glutathione metabolism